One subsystem of AGORA2 Escherichia coli NCCP15658, a genome-scale metabolic model of Escherichia coli NCCP15658, version 2.01: 3 reactions and 2 genes.

1. 3-oxoadipyl-CoA thiolase, EC 2.3.1.174
   Coenzyme A + 3-Oxoadipyl-CoA -> Acetyl-CoA + Succinyl-CoA  (cytosol)

2. 1,2-dihydrodihydroxybenzoate dehydrogenase, EC 1.3.1.25
   cis-1,2-dihydroxycyclohexa-3,5-diene-1-carboxylate + Nicotinamide adenine dinucleotide -> Catechol + Carbon dioxide + proton + Nicotinamide adenine dinucleotide - reduced  (cytosol)
   Genes: WP_000347633.1
   MetaNetX MNXR989

3. benzoylformate carboxy-lyase
   Benzoylformate + proton <-> Benzaldehyde + Carbon dioxide  (cytosol)
   Genes: WAI_RS0111505

Subsystem: Benzoate degradation